A KEGG organism pathway
Organism: Acinetobacter sp. TGL-Y2 (Prokaryotes > Bacteria > other Gammaproteobacteria > Acinetobacter)
Derived from the reference map by orthology, which does not show that the pathway is active here.

Reaction sequence 1:
1) D-Ribulose 5-phosphate <=> D-Arabinose 5-phosphate. D-Arabinose 5-phosphate <=> D-Ribulose 5-phosphate (R01530, EC 5.3.1.13). Catalysed by arabinose-5-phosphate isomerase: AMD27_06095.
2) D-Arabinose 5-phosphate => 3-Deoxy-D-manno-octulosonate 8-phosphate. 3-Deoxy-D-manno-octulosonate 8-phosphate + Orthophosphate <=> Phosphoenolpyruvate + D-Arabinose 5-phosphate + H2O (R03254, EC 2.5.1.55). Catalysed by 2-dehydro-3-deoxyphosphooctonate aldolase (KDO 8-P synthase): AMD27_09145.
3) 3-Deoxy-D-manno-octulosonate 8-phosphate => 3-Deoxy-D-manno-octulosonate. 3-Deoxy-D-manno-octulosonate 8-phosphate + H2O <=> 3-Deoxy-D-manno-octulosonate + Orthophosphate (R03350, EC 3.1.3.45). Catalysed by 3-deoxy-D-manno-octulosonate 8-phosphate phosphatase (KDO 8-P phosphatase): AMD27_06100.
4) 3-Deoxy-D-manno-octulosonate => CMP-3-deoxy-D-manno-octulosonate. CTP + 3-Deoxy-D-manno-octulosonate <=> Diphosphate + CMP-3-deoxy-D-manno-octulosonate (R03351, EC 2.7.7.38). Catalysed by 3-deoxy-manno-octulosonate cytidylyltransferase (CMP-KDO synthetase): AMD27_09650.

Reaction sequence 2:
1) D-Glucose 1-phosphate => dTDP-glucose. dTTP + D-Glucose 1-phosphate <=> Diphosphate + dTDP-glucose (R02328, EC 2.7.7.24). Catalysed by glucose-1-phosphate thymidylyltransferase: AMD27_00375.
2) dTDP-glucose => dTDP-4-oxo-6-deoxy-D-glucose. dTDP-glucose <=> dTDP-4-oxo-6-deoxy-D-glucose + H2O (R06513, EC 4.2.1.46). Catalysed by dTDP-glucose 4,6-dehydratase: AMD27_00365.
3) dTDP-4-oxo-6-deoxy-D-glucose <=> dTDP-4-dehydro-beta-L-rhamnose (R06514, EC 5.1.3.13). Catalysed by dTDP-4-dehydrorhamnose 3,5-epimerase: AMD27_00380.
4) dTDP-4-dehydro-beta-L-rhamnose => dTDP-L-rhamnose. dTDP-L-rhamnose + NADP+ <=> dTDP-4-dehydro-beta-L-rhamnose + NADPH + H+ (R02777, EC 1.1.1.133). Catalysed by dTDP-4-dehydrorhamnose reductase: AMD27_00370.

Further reactions:
UDP-glucose => UDP-glucuronate. UDP-glucose + H2O + 2 NAD+ <=> UDP-glucuronate + 2 NADH + 2 H+ (R00286, EC 1.1.1.22). Catalysed by UDPglucose 6-dehydrogenase: AMD27_00440, AMD27_13015.
UDP-N-acetyl-alpha-D-glucosamine <=> UDP-N-acetyl-D-mannosamine (R00420, EC 5.1.3.14). Catalysed by UDP-N-acetylglucosamine 2-epimerase (non-hydrolysing): AMD27_00390.
D-Glucose 1-phosphate <=> UDP-glucose. UTP + D-Glucose 1-phosphate <=> Diphosphate + UDP-glucose (R00289, EC 2.7.7.9). Catalysed by UTP--glucose-1-phosphate uridylyltransferase: AMD27_00435.
N-Acetyl-alpha-D-glucosamine 1-phosphate => UDP-N-acetyl-alpha-D-glucosamine. UTP + N-Acetyl-alpha-D-glucosamine 1-phosphate <=> Diphosphate + UDP-N-acetyl-alpha-D-glucosamine (R00416, EC 2.7.7.23). Catalysed by bifunctional UDP-N-acetylglucosamine pyrophosphorylase / glucosamine-1-phosphate N-acetyltransferase: glmU (AMD27_15635).

The pathway described above: O-Antigen nucleotide sugar biosynthesis - Acinetobacter sp. TGL-Y2
KEGG pathway acv00541
Class: Metabolism > Glycan biosynthesis and metabolism

Modules complete in this genome:
CMP-KDO biosynthesis, ribulose-5P => CMP-KDO (M00063)
dTDP-L-Rha biosynthesis, Glc-1P => dTDP-L-Rha (M00793)
